One subsystem of AGORA2 Staphylococcus epidermidis NIHLM018, a genome-scale metabolic model of Staphylococcus epidermidis NIHLM018, version 2.01: 3 reactions and 1 gene.

reaction | equation | compartment | EC | gene rule | PMID
salicylate,NADH:oxygen oxidoreductase | 4-Hydroxymethylsalicylate + 2 H+ + NADH + O2 => 4-Hydroxymethylcatechol + CO2 + H2O + NAD+ | cytosol | 1.14.13.1 | HMPREF9979_RS07625 | -
salicylate,NADH:oxygen oxidoreductase | 2 H+ + m-Cresotic acid + NADH + O2 => 4-Methylcatechol + CO2 + H2O + NAD+ | cytosol | 1.14.13.1 | HMPREF9979_RS07625 | -
salicylate,NADH:oxygen oxidoreductase | 3-Methylsalicylate + 2 H+ + NADH + O2 => 3-Methylcatechol + CO2 + H2O + NAD+ | cytosol | 1.14.13.1 | HMPREF9979_RS07625 | -

Subsystem: Naphthalene degradation